Pyruvate metabolism - Chlamydia trachomatis L2b/Canada1
KEGG pathway ctlc00620
Organism: Chlamydia trachomatis L2b/Canada1 (Prokaryotes > Bacteria > Chlamydiota > Chlamydia)
Projected from a reference pathway through KEGG orthologs, so not all of it need apply to this organism.
Class: Metabolism > Carbohydrate metabolism

[Pyruvate oxidation, pyruvate => acetyl-CoA (module M00307, complete in this genome)]
1. Pyruvate + Thiamin diphosphate => 2-(alpha-Hydroxyethyl)thiamine diphosphate. Pyruvate + Thiamin diphosphate <=> 2-(alpha-Hydroxyethyl)thiamine diphosphate + CO2 (R00014, EC 1.2.4.1). Catalysed by pyruvate dehydrogenase E1 component subunit alpha: L2BCAN1_00252; pyruvate dehydrogenase E1 component subunit beta: L2BCAN1_00253.
2. 2-(alpha-Hydroxyethyl)thiamine diphosphate + Enzyme N6-(lipoyl)lysine <=> [Dihydrolipoyllysine-residue acetyltransferase] S-acetyldihydrolipoyllysine + Thiamin diphosphate (R03270, EC 1.2.4.1). Catalysed by pyruvate dehydrogenase E1 component subunit alpha: L2BCAN1_00252; pyruvate dehydrogenase E1 component subunit beta: L2BCAN1_00253.
3. [Dihydrolipoyllysine-residue acetyltransferase] S-acetyldihydrolipoyllysine <=> Acetyl-CoA + Enzyme N6-(dihydrolipoyl)lysine. Acetyl-CoA + Enzyme N6-(dihydrolipoyl)lysine <=> CoA + [Dihydrolipoyllysine-residue acetyltransferase] S-acetyldihydrolipoyllysine (R02569, EC 2.3.1.12). Catalysed by pyruvate dehydrogenase E2 component (dihydrolipoyllysine-residue acetyltransferase): L2BCAN1_00254.
- Alternative to steps 1-3: Pyruvate => Acetyl-CoA. Pyruvate + CoA + NAD+ <=> Acetyl-CoA + CO2 + NADH + H+ (R00209, EC 1.2.1.104). Catalysed by pyruvate dehydrogenase E1 component subunit alpha: L2BCAN1_00252; pyruvate dehydrogenase E1 component subunit beta: L2BCAN1_00253; dihydrolipoyl dehydrogenase: L2BCAN1_00585; pyruvate dehydrogenase E2 component (dihydrolipoyllysine-residue acetyltransferase): L2BCAN1_00254.
4. Enzyme N6-(dihydrolipoyl)lysine <=> Enzyme N6-(lipoyl)lysine. Enzyme N6-(dihydrolipoyl)lysine + NAD+ <=> Enzyme N6-(lipoyl)lysine + NADH + H+ (R07618, EC 1.8.1.4). Catalysed by dihydrolipoyl dehydrogenase: L2BCAN1_00585.

[Further reactions]
- Oxaloacetate <=> (S)-Malate. (S)-Malate + NAD+ <=> Oxaloacetate + NADH + H+ (R00342, EC 1.1.1.37). Catalysed by malate dehydrogenase: L2BCAN1_00391.
- Phosphoenolpyruvate => Pyruvate. ATP + Pyruvate <=> ADP + Phosphoenolpyruvate (R00200, EC 2.7.1.40). Catalysed by pyruvate kinase: L2BCAN1_00344.
- Acetyl-CoA => Malonyl-CoA. ATP + Acetyl-CoA + HCO3- <=> ADP + Orthophosphate + Malonyl-CoA (R00742, EC 6.4.1.2). Catalysed by acetyl-CoA carboxylase, biotin carboxylase subunit: L2BCAN1_00127; acetyl-CoA carboxylase carboxyl transferase subunit alpha: L2BCAN1_00272; acetyl-CoA carboxylase carboxyl transferase subunit beta: L2BCAN1_00300; acetyl-CoA carboxylase biotin carboxyl carrier protein: L2BCAN1_00126.
- Phosphoenolpyruvate => Pyruvate. Nucleoside triphosphate + Pyruvate <=> NDP + Phosphoenolpyruvate (R02320, EC 2.7.1.40). Catalysed by pyruvate kinase: L2BCAN1_00344.
- Oxaloacetate <=> Phosphoenolpyruvate. GTP + Oxaloacetate <=> GDP + Phosphoenolpyruvate + CO2 (R00431, EC 4.1.1.32). Catalysed by phosphoenolpyruvate carboxykinase (GTP): L2BCAN1_00752.
- Oxaloacetate <=> Phosphoenolpyruvate. ITP + Oxaloacetate <=> IDP + Phosphoenolpyruvate + CO2 (R00726, EC 4.1.1.32). Catalysed by phosphoenolpyruvate carboxykinase (GTP): L2BCAN1_00752.
- (S)-Malate <=> Fumarate. (S)-Malate <=> Fumarate + H2O (R01082, EC 4.2.1.2). Catalysed by fumarate hydratase, class II: L2BCAN1_00917.

[Compounds on the reference map, across all species]
Pyruvate; Acetyl-CoA; Acetate; Oxaloacetate; Succinate; Formate; Thiamin diphosphate; Phosphoenolpyruvate; Malonyl-CoA; Acetaldehyde; Fumarate; (S)-Malate; (S)-Lactate; Acetyl phosphate; (R)-Lactate; Acetoacetyl-CoA; (S)-Lactaldehyde; Ethanol; Methylglyoxal; (R)-Lactaldehyde; (R)-2-Hydroxybutane-1,2,4-tricarboxylate; (R)-2-Ethylmalate; alpha-Isopropylmalate; Acetylenedicarboxylate; (R)-S-Lactoylglutathione; 2-Hydroxyethylenedicarboxylate; 2-(alpha-Hydroxyethyl)thiamine diphosphate; Acetyl adenylate; 2-Propylmalate; Enzyme N6-(lipoyl)lysine; Enzyme N6-(dihydrolipoyl)lysine; [Dihydrolipoyllysine-residue acetyltransferase] S-acetyldihydrolipoyllysine

[Modules complete in this genome]
- Pyruvate oxidation, pyruvate => acetyl-CoA (M00307)

[Related pathways]
- Glycolysis / Gluconeogenesis; Citrate cycle (TCA cycle); Fatty acid biosynthesis; Alanine, aspartate and glutamate metabolism; Glycine, serine and threonine metabolism; Valine, leucine and isoleucine biosynthesis; Lysine biosynthesis; Glyoxylate and dicarboxylate metabolism; Propanoate metabolism; Nicotinate and nicotinamide metabolism
